A KEGG organism pathway
Organism: Alloacidobacterium dinghuense (Prokaryotes > Bacteria > Acidobacteriota > Alloacidobacterium) (part 2 of 2)
Derived from the reference map by orthology, which does not show that the pathway is active here.

[Further reactions]
- D-Fructose 6-phosphate <=> D-Erythrose 4-phosphate. D-Fructose 6-phosphate + Orthophosphate <=> Acetyl phosphate + D-Erythrose 4-phosphate + H2O (R00761, EC 4.1.2.22). Catalysed by xylulose-5-phosphate/fructose-6-phosphate phosphoketolase: H7849_25575.
- D-Fructose 6-phosphate <=> D-Fructose 1,6-bisphosphate. Diphosphate + D-Fructose 6-phosphate <=> Orthophosphate + D-Fructose 1,6-bisphosphate (R00764, EC 2.7.1.90). Catalysed by ATP-dependent phosphofructokinase / diphosphate-dependent phosphofructokinase: H7849_07920.
- D-Ribose 5-phosphate <=> 5-Phospho-alpha-D-ribose 1-diphosphate. ATP + D-Ribose 5-phosphate <=> AMP + 5-Phospho-alpha-D-ribose 1-diphosphate (R01049, EC 2.7.6.1). Catalysed by ribose-phosphate pyrophosphokinase: H7849_18670.
- Hydrogen sulfide + O-Acetyl-L-serine <=> Acetate + L-Cysteine. O-Acetyl-L-serine + Hydrogen sulfide <=> L-Cysteine + Acetate (R00897, EC 2.5.1.47). Catalysed by cysteine synthase: cysK (H7849_01235), cysK (H7849_25065).
- L-Serine <=> 5,10-Methylenetetrahydromethanopterin. L-Serine + 5,6,7,8-Tetrahydromethanopterin <=> 5,10-Methylenetetrahydromethanopterin + Glycine + H2O (R09099, EC 2.1.2.1). Catalysed by glycine hydroxymethyltransferase: H7849_19405.
- 2-Phospho-D-glycerate <=> 3-Phospho-D-glycerate (R01518, EC 5.4.2.12). Catalysed by 2,3-bisphosphoglycerate-independent phosphoglycerate mutase: H7849_09600.
- alpha-D-Glucose 6-phosphate <=> beta-D-Fructose 6-phosphate (R02740, EC 5.3.1.9). Catalysed by glucose-6-phosphate isomerase: pgi.
- Homogentisate <=> 4-Maleylacetoacetate. Homogentisate + Oxygen <=> 4-Maleylacetoacetate (R02519, EC 1.13.11.5). Catalysed by homogentisate 1,2-dioxygenase: H7849_13775.
- 4-Hydroxybenzoate <=> Phenol. 4-Hydroxybenzoate <=> Phenol + CO2 (R01238, EC 4.1.1.61). Catalysed by flavin prenyltransferase: H7849_09460.
- Formate <=> CO2. Formate + NAD+ <=> H+ + CO2 + NADH (R00519, EC 1.17.1.9). Catalysed by formate dehydrogenase major subunit: fdhF (H7849_06305), fdhF (H7849_12390), fdhF (H7849_14375).
- 2,3-Dihydroxybenzoate <=> Catechol. 2,3-Dihydroxybenzoate <=> Catechol + CO2 (R00821, EC 4.1.1.46). Catalysed by 2,3-dihydroxybenzoate decarboxylase: H7849_19800.
- Formaldehyde <=> Formate. Formaldehyde + NAD+ + H2O <=> Formate + NADH + H+ (R00604, EC 1.2.1.46). Catalysed by glutathione-independent formaldehyde dehydrogenase: fdhA (H7849_08305), fdhA (H7849_13310).
- D-Gluconic acid <=> 6-Phospho-D-gluconate. ATP + D-Gluconic acid <=> ADP + 6-Phospho-D-gluconate (R01737, EC 2.7.1.12). Catalysed by gluconokinase: H7849_06510.
- 2-Dehydro-3-deoxy-D-gluconate <=> (4S)-4,6-Dihydroxy-2,5-dioxohexanoate. 2-Dehydro-3-deoxy-D-gluconate + NAD+ <=> (4S)-4,6-Dihydroxy-2,5-dioxohexanoate + NADH + H+ (R01542, EC 1.1.1.127). Catalysed by 2-dehydro-3-deoxy-D-gluconate 5-dehydrogenase: kduD (H7849_02805).
- L-Aspartate 4-semialdehyde <=> (2S,4S)-4-Hydroxy-2,3,4,5-tetrahydrodipicolinate. L-Aspartate 4-semialdehyde + Pyruvate <=> (2S,4S)-4-Hydroxy-2,3,4,5-tetrahydrodipicolinate + H2O (R10147, EC 4.3.3.7). Catalysed by 4-hydroxy-tetrahydrodipicolinate synthase: H7849_00380, H7849_12095.
- 3-Hydroxypimeloyl-CoA <=> 3-Oxopimeloyl-CoA. 3-Hydroxypimeloyl-CoA + NAD+ <=> 3-Oxopimeloyl-CoA + NADH + H+ (R05305, EC 1.1.1.35). Catalysed by 3-hydroxyacyl-CoA dehydrogenase: H7849_10965.
- 3-Oxopimeloyl-CoA <=> Glutaryl-CoA. 3-Oxopimeloyl-CoA + CoA <=> Glutaryl-CoA + Acetyl-CoA (R05586, EC 2.3.1.16). Catalysed by acetyl-CoA acyltransferase: H7849_10955.
- D-Tagaturonate <=> D-Fructuronate (R11624, EC 5.1.2.7). Catalysed by tagaturonate epimerase: H7849_12825.
- Xanthine <=> Urate. Xanthine + NAD+ + H2O <=> Urate + NADH + H+ (R02103, EC 1.17.1.4). Catalysed by xanthine dehydrogenase molybdenum-binding subunit: H7849_04135; xanthine dehydrogenase YagR molybdenum-binding subunit: H7849_24115; xanthine dehydrogenase YagS FAD-binding subunit: H7849_04140, H7849_24110; xanthine dehydrogenase YagT iron-sulfur-binding subunit: H7849_04130, H7849_08125, H7849_24105.
- Urate <=> 5-Hydroxyisourate. Urate + Oxygen + H2O <=> 5-Hydroxyisourate + Hydrogen peroxide (R02106, EC 1.7.3.3). Catalysed by urate oxidase: pucL (H7849_02395).
- 5-Hydroxyisourate <=> 5-Hydroxy-2-oxo-4-ureido-2,5-dihydro-1H-imidazole-5-carboxylate. 5-Hydroxyisourate + H2O <=> 5-Hydroxy-2-oxo-4-ureido-2,5-dihydro-1H-imidazole-5-carboxylate (R06601, EC 3.5.2.17). Catalysed by 5-hydroxyisourate hydrolase: uraH (H7849_02390).
- 5-Hydroxy-2-oxo-4-ureido-2,5-dihydro-1H-imidazole-5-carboxylate <=> (S)-Allantoin. 5-Hydroxy-2-oxo-4-ureido-2,5-dihydro-1H-imidazole-5-carboxylate <=> (S)-Allantoin + CO2 (R06604, EC 4.1.1.97). Catalysed by 2-oxo-4-hydroxy-4-carboxy-5-ureidoimidazoline decarboxylase: uraD (H7849_02385).
- (S)-Allantoin <=> Allantoate. (S)-Allantoin + H2O <=> Allantoate (R02425, EC 3.5.2.5). Catalysed by allantoinase: allB (H7849_02365).
- Ammonia <=> L-Glutamine. ATP + L-Glutamate + Ammonia <=> ADP + Orthophosphate + L-Glutamine (R00253, EC 6.3.1.2). Catalysed by glutamine synthetase: H7849_06845.
- Allantoate <=> (S)-Ureidoglycine. Allantoate + H2O <=> (S)-Ureidoglycine + Ammonia + CO2 (R02423, EC 3.5.3.9). Catalysed by allantoate deiminase: H7849_02400.
- (S)-Ureidoglycine <=> (S)-Ureidoglycolate. (S)-Ureidoglycine + H2O <=> (S)-Ureidoglycolate + Ammonia (R05554, EC 3.5.3.26). Catalysed by (S)-ureidoglycine aminohydrolase: H7849_02405.
- 1,3,7-Trimethyluric acid <=> 3,6,8-Trimethylallantoin. 1,3,7-Trimethyluric acid + Oxygen + 2 H2O <=> 3,6,8-Trimethylallantoin + CO2 + Hydrogen peroxide (R07981, EC 1.7.3.3). Catalysed by urate oxidase: pucL.
- Acrylic acid <=> Acrylamide. Acrylic acid + Ammonia <=> Acrylamide + H2O (R05551, EC 3.5.1.4). Catalysed by amidase: H7849_13965, H7849_26300.
- 3'-Phosphoadenylyl sulfate <=> Adenylyl sulfate. 3'-Phosphoadenylyl sulfate + H2O <=> Adenylyl sulfate + Orthophosphate (R00508, EC 3.1.3.7). Catalysed by bifunctional oligoribonuclease and PAP phosphatase NrnA: H7849_15610.
- O-Succinyl-L-homoserine + Hydrogen sulfide <=> L-Homocysteine + Succinate (R01288, EC 2.5.1.48). Catalysed by cystathionine gamma-synthase: H7849_25070.
- Thiosulfate <=> Sulfite. Thiosulfate + Cyanide ion <=> Sulfite + Thiocyanate (R01931, EC 2.8.1.1). Catalysed by thiosulfate/3-mercaptopyruvate sulfurtransferase: sseA (H7849_16130).
- Parapyruvate <=> Pyruvate. Parapyruvate <=> 2 Pyruvate (R00008, EC 4.1.3.17). Catalysed by 4-hydroxy-4-methyl-2-oxoglutarate aldolase: H7849_15715.
- D-Glucose 1-phosphate <=> UDP-glucose. UTP + D-Glucose 1-phosphate <=> Diphosphate + UDP-glucose (R00289, EC 2.7.7.9). Catalysed by UTP--glucose-1-phosphate uridylyltransferase: galU (H7849_18255).
- UDP-glucose <=> UDP-glucuronate. UDP-glucose + H2O + 2 NAD+ <=> UDP-glucuronate + 2 NADH + 2 H+ (R00286, EC 1.1.1.22). Catalysed by UDPglucose 6-dehydrogenase: H7849_07840.
- 4-Carboxy-4-hydroxy-2-oxoadipate <=> Pyruvate + Oxaloacetate. 4-Carboxy-4-hydroxy-2-oxoadipate <=> Oxaloacetate + Pyruvate (R00350, EC 4.1.3.17). Catalysed by 4-hydroxy-4-methyl-2-oxoglutarate aldolase: H7849_15715.
- Ethanol <=> Acetaldehyde. Ethanol + NADP+ <=> Acetaldehyde + NADPH + H+ (R00746, EC 1.1.1.2). Catalysed by alcohol dehydrogenase (NADP+): H7849_22980; alcohol dehydrogenase (NADP+): H7849_04660.
- Ethanol <=> Acetaldehyde. Ethanol + NAD+ <=> Acetaldehyde + NADH + H+ (R00754, EC 1.1.1.1). Catalysed by alcohol dehydrogenase: H7849_23390; alcohol dehydrogenase, propanol-preferring: H7849_03210.
- D-Fructose 1-phosphate <=> Glycerone phosphate. D-Fructose 1-phosphate <=> Glycerone phosphate + D-Glyceraldehyde (R02568, EC 4.1.2.13). Catalysed by fructose-bisphosphate aldolase, class II: H7849_20085.
- alpha-D-Glucose <=> beta-D-Glucose (R01602, EC 5.1.3.3). Catalysed by aldose 1-epimerase: H7849_07365.
- beta-D-Glucose <=> D-Glucono-1,5-lactone. beta-D-Glucose + NAD+ <=> D-Glucono-1,5-lactone + NADH + H+ (R01520, EC 1.1.1.47). Catalysed by glucose 1-dehydrogenase: H7849_25645.
- D-Glucono-1,5-lactone <=> D-Gluconic acid. D-Glucono-1,5-lactone + H2O <=> D-Gluconic acid (R01519, EC 3.1.1.17). Catalysed by gluconolactonase: H7849_14590, H7849_15365, H7849_15685.
- beta-D-Glucose <=> D-Glucono-1,5-lactone. beta-D-Glucose + NADP+ <=> D-Glucono-1,5-lactone + NADPH + H+ (R01521, EC 1.1.1.47). Catalysed by glucose 1-dehydrogenase: H7849_25645.
- beta-D-Glucose <=> beta-D-Glucose 6-phosphate. ATP + beta-D-Glucose <=> ADP + beta-D-Glucose 6-phosphate (R01600, EC 2.7.1.2). Catalysed by glucokinase: glk (H7849_02015); glucokinase: H7849_09245, H7849_13085, H7849_20730, H7849_25400.
- beta-D-Glucose <=> beta-D-Glucose 6-phosphate. Polyphosphate + beta-D-Glucose <=> Polyphosphate + beta-D-Glucose 6-phosphate (R02187, EC 2.7.1.63). Catalysed by polyphosphate glucokinase: H7849_06100.
- alpha-D-Glucose <=> alpha-D-Glucose 6-phosphate. ATP + alpha-D-Glucose <=> ADP + alpha-D-Glucose 6-phosphate (R01786, EC 2.7.1.2). Catalysed by glucokinase: glk; glucokinase: H7849_09245, H7849_13085, H7849_20730, H7849_25400.
- alpha-D-Glucose <=> alpha-D-Glucose 6-phosphate. Polyphosphate + alpha-D-Glucose <=> Polyphosphate + alpha-D-Glucose 6-phosphate (R02189, EC 2.7.1.63). Catalysed by polyphosphate glucokinase: H7849_06100.
- D-Glucose 1-phosphate <=> alpha-D-Glucose 6-phosphate (R00959, EC 5.4.2.2). Catalysed by phosphoglucomutase: H7849_13995.
- Benzoyl phosphate <=> Benzoate. Benzoyl phosphate + H2O <=> Benzoate + Orthophosphate (R01421, EC 3.6.1.7). Catalysed by acylphosphatase: H7849_16350.
- D-Glucuronate <=> D-Fructuronate (R01482, EC 5.3.1.12). Catalysed by glucuronate isomerase: uxaC.
- Pyridoxine <=> Pyridoxal. Pyridoxine + NADP+ <=> Pyridoxal + NADPH + H+ (R01708, EC 1.1.1.65). Catalysed by pyridoxine 4-dehydrogenase: H7849_00100.
- L-Homoserine <=> O-Phospho-L-homoserine. ATP + L-Homoserine <=> ADP + O-Phospho-L-homoserine (R01771, EC 2.7.1.39). Catalysed by homoserine kinase: thrB (H7849_09870).
- O-Phospho-L-homoserine <=> L-Threonine. O-Phospho-L-homoserine + H2O <=> L-Threonine + Orthophosphate (R01466, EC 4.2.3.1). Catalysed by threonine synthase: H7849_00525, thrC (H7849_09875), H7849_26120.
- L-Threonine <=> Glycine. L-Threonine <=> Glycine + Acetaldehyde (R00751, EC 4.1.2.48). Catalysed by threonine aldolase: H7849_10725.
- L-Homoserine <=> L-Aspartate 4-semialdehyde. L-Homoserine + NAD+ <=> L-Aspartate 4-semialdehyde + NADH + H+ (R01773, EC 1.1.1.3). Catalysed by homoserine dehydrogenase: H7849_12400.
- L-Homoserine <=> L-Aspartate 4-semialdehyde. L-Homoserine + NADP+ <=> L-Aspartate 4-semialdehyde + NADPH + H+ (R01775, EC 1.1.1.3). Catalysed by homoserine dehydrogenase: H7849_12400.
- L-Homoserine <=> O-Succinyl-L-homoserine. Succinyl-CoA + L-Homoserine <=> CoA + O-Succinyl-L-homoserine (R01777, EC 2.3.1.46). Catalysed by homoserine O-acetyltransferase/O-succinyltransferase: H7849_00645, H7849_17960.
- L-Rhamnose <=> L-Rhamnulose (R02437, EC 5.3.1.14). Catalysed by L-rhamnose isomerase / sugar isomerase: H7849_02750.
- L-Rhamnulose <=> L-Rhamnulose 1-phosphate. ATP + L-Rhamnulose <=> ADP + L-Rhamnulose 1-phosphate (R03014, EC 2.7.1.5). Catalysed by rhamnulokinase: H7849_02760.
- epsilon-Caprolactone <=> 6-Hydroxyhexanoic acid. epsilon-Caprolactone + H2O <=> 6-Hydroxyhexanoic acid (R03751, EC 3.1.1.17). Catalysed by gluconolactonase: H7849_14590, H7849_15365, H7849_15685.
- 6-Hydroxyhexanoic acid <=> Adipate semialdehyde. 6-Hydroxyhexanoic acid + NADP+ <=> Adipate semialdehyde + NADPH + H+ (R05231, EC 1.1.1.2). Catalysed by alcohol dehydrogenase (NADP+): H7849_22980.
- N-Succinyl-LL-2,6-diaminoheptanedioate <=> LL-2,6-Diaminoheptanedioate. N-Succinyl-LL-2,6-diaminoheptanedioate + H2O <=> Succinate + LL-2,6-Diaminoheptanedioate (R02734, EC 3.5.1.18). Catalysed by succinyl-diaminopimelate desuccinylase: H7849_11225.
- LL-2,6-Diaminoheptanedioate <=> meso-2,6-Diaminoheptanedioate (R02735, EC 5.1.1.7). Catalysed by diaminopimelate epimerase: dapF (H7849_14670).
- meso-2,6-Diaminoheptanedioate <=> L-Lysine. meso-2,6-Diaminoheptanedioate <=> L-Lysine + CO2 (R00451, EC 4.1.1.20). Catalysed by diaminopimelate decarboxylase: lysA (H7849_09085).
- L-Fuculose 1-phosphate <=> (S)-Lactaldehyde + Glycerone phosphate. L-Fuculose 1-phosphate <=> Glycerone phosphate + (S)-Lactaldehyde (R02262, EC 4.1.2.17). Catalysed by L-fuculose-phosphate aldolase: H7849_17705.
- D-Allose 6-phosphate <=> D-Allulose 6-phosphate (R09030, EC 5.3.1.6). Catalysed by ribose 5-phosphate isomerase B: rpiB.
- 3-Hydroxy-3-(4-methylpent-3-en-1-yl)glutaryl-CoA <=> 7-Methyl-3-oxo-6-octenoyl-CoA. 3-Hydroxy-3-(4-methylpent-3-en-1-yl)glutaryl-CoA <=> 7-Methyl-3-oxo-6-octenoyl-CoA + Acetate (R08090, EC 4.1.3.4). Catalysed by hydroxymethylglutaryl-CoA lyase: H7849_05120.
- 7-Methyl-3-oxo-6-octenoyl-CoA <=> 5-Methylhex-4-enoyl-CoA + Acetyl-CoA. 7-Methyl-3-oxo-6-octenoyl-CoA + CoA <=> 5-Methylhex-4-enoyl-CoA + Acetyl-CoA (R08091, EC 2.3.1.16). Catalysed by acetyl-CoA acyltransferase: H7849_10955.
- 5-Methyl-3-oxo-4-hexenoyl-CoA <=> 3-Methylcrotonyl-CoA. 5-Methyl-3-oxo-4-hexenoyl-CoA + CoA <=> 3-Methylcrotonyl-CoA + Acetyl-CoA (R08095, EC 2.3.1.16). Catalysed by acetyl-CoA acyltransferase: H7849_10955.
- 2,3,4,5-Tetrahydrodipicolinate <=> (2S,4S)-4-Hydroxy-2,3,4,5-tetrahydrodipicolinate. 2,3,4,5-Tetrahydrodipicolinate + NAD+ + H2O <=> (2S,4S)-4-Hydroxy-2,3,4,5-tetrahydrodipicolinate + NADH + H+ (R04198, EC 1.17.1.8). Catalysed by 4-hydroxy-tetrahydrodipicolinate reductase: H7849_00385.
- 2,3,4,5-Tetrahydrodipicolinate <=> (2S,4S)-4-Hydroxy-2,3,4,5-tetrahydrodipicolinate. 2,3,4,5-Tetrahydrodipicolinate + NADP+ + H2O <=> (2S,4S)-4-Hydroxy-2,3,4,5-tetrahydrodipicolinate + NADPH + H+ (R04199, EC 1.17.1.8). Catalysed by 4-hydroxy-tetrahydrodipicolinate reductase: H7849_00385.
- Protoanemonin <=> cis-Acetylacrylate. Protoanemonin + H2O <=> cis-Acetylacrylate (R05510, EC 3.1.1.45). Catalysed by carboxymethylenebutenolidase: H7849_07480, H7849_12255, H7849_18230.
- 2,3,4,5-Tetrahydrodipicolinate <=> N-Succinyl-2-L-amino-6-oxoheptanedioate. Succinyl-CoA + 2,3,4,5-Tetrahydrodipicolinate + H2O <=> CoA + N-Succinyl-2-L-amino-6-oxoheptanedioate (R04365, EC 2.3.1.117). Catalysed by 2,3,4,5-tetrahydropyridine-2,6-dicarboxylate N-succinyltransferase: H7849_00370.
- N-Succinyl-LL-2,6-diaminoheptanedioate <=> N-Succinyl-2-L-amino-6-oxoheptanedioate. N-Succinyl-LL-2,6-diaminoheptanedioate + 2-Oxoglutarate <=> N-Succinyl-2-L-amino-6-oxoheptanedioate + L-Glutamate (R04475, EC 2.6.1.17). Catalysed by acetylornithine/N-succinyldiaminopimelate aminotransferase: H7849_08165.
- cis-4-Carboxymethylenebut-2-en-4-olide <=> 2-Maleylacetate. cis-4-Carboxymethylenebut-2-en-4-olide + H2O <=> 2-Maleylacetate (R03893, EC 3.1.1.45). Catalysed by carboxymethylenebutenolidase: H7849_07480, H7849_12255, H7849_18230.
- Ethanol <=> Acetaldehyde. Ethanol + 2 Ferricytochrome c <=> 2 Ferrocytochrome c + Acetaldehyde + 2 H+ (R05198, EC 1.1.2.8). Catalysed by alcohol dehydrogenase (cytochrome c): H7849_01250, H7849_01255, H7849_11310, H7849_14575.
- 1,2-Dichloroethane <=> 2-Chloroethanol. 1,2-Dichloroethane + H2O <=> 2-Chloroethanol + Hydrochloric acid (R05284, EC 3.8.1.5). Catalysed by haloalkane dehalogenase: H7849_14825.
- 2-Chloroethanol <=> Chloroacetaldehyde. 2-Chloroethanol + 2 Ferricytochrome c <=> Chloroacetaldehyde + 2 Ferrocytochrome c + 2 H+ (R05285, EC 1.1.2.8). Catalysed by alcohol dehydrogenase (cytochrome c): H7849_01250, H7849_01255, H7849_11310, H7849_14575.
- Chloroacetaldehyde <=> Chloroacetic acid. Chloroacetaldehyde + NAD+ + H2O <=> Chloroacetic acid + NADH + H+ (R05286, EC 1.2.1.3). Catalysed by aldehyde dehydrogenase (NAD+): H7849_11670, H7849_20950, H7849_23385.
- Chloroacetic acid <=> Glycolate. Chloroacetic acid + H2O <=> Glycolate + Hydrochloric acid (R05287, EC 3.8.1.3). Catalysed by haloacetate dehalogenase: H7849_10275.
- trans-1,3-Dichloropropene <=> trans-3-Chloro-2-propene-1-ol. trans-1,3-Dichloropropene + H2O <=> trans-3-Chloro-2-propene-1-ol + Hydrochloric acid (R05367, EC 3.8.1.5). Catalysed by haloalkane dehalogenase: H7849_14825.
- trans-3-Chloro-2-propene-1-ol <=> trans-3-Chloroallyl aldehyde. trans-3-Chloro-2-propene-1-ol + NAD+ <=> trans-3-Chloroallyl aldehyde + NADH + H+ (R05233, EC 1.1.1.1). Catalysed by alcohol dehydrogenase: H7849_23390; alcohol dehydrogenase, propanol-preferring: H7849_03210.
- trans-3-Chloroallyl aldehyde <=> trans-3-Chloroacrylic acid. trans-3-Chloroallyl aldehyde + H2O <=> trans-3-Chloroacrylic acid + 2 H+ (R05237, EC 1.2.1.3). Catalysed by aldehyde dehydrogenase (NAD+): H7849_11670, H7849_20950, H7849_23385.
- cis-1,3-Dichloropropene <=> cis-3-Chloro-2-propene-1-ol. cis-1,3-Dichloropropene + H2O <=> cis-3-Chloro-2-propene-1-ol + Hydrochloric acid (R05368, EC 3.8.1.5). Catalysed by haloalkane dehalogenase: H7849_14825.
- cis-3-Chloro-2-propene-1-ol <=> cis-3-Chloroallyl aldehyde. cis-3-Chloro-2-propene-1-ol + NAD+ <=> cis-3-Chloroallyl aldehyde + NADH + H+ (R05234, EC 1.1.1.1). Catalysed by alcohol dehydrogenase: H7849_23390; alcohol dehydrogenase, propanol-preferring: H7849_03210.
- cis-3-Chloroallyl aldehyde <=> cis-3-Chloroacrylic acid. cis-3-Chloroallyl aldehyde + H2O <=> cis-3-Chloroacrylic acid + 2 H+ (R05238, EC 1.2.1.3). Catalysed by aldehyde dehydrogenase (NAD+): H7849_11670, H7849_20950, H7849_23385.
- 1,3,4,6-Tetrachloro-1,4-cyclohexadiene <=> 2,4,5-Trichloro-2,5-cyclohexadiene-1-ol. 1,3,4,6-Tetrachloro-1,4-cyclohexadiene + H2O <=> 2,4,5-Trichloro-2,5-cyclohexadiene-1-ol + Hydrochloric acid (R05369, EC 3.8.1.5). Catalysed by haloalkane dehalogenase: H7849_14825.
- 2,4,5-Trichloro-2,5-cyclohexadiene-1-ol <=> 2,5-Dichloro-2,5-cyclohexadiene-1,4-diol. 2,4,5-Trichloro-2,5-cyclohexadiene-1-ol + H2O <=> 2,5-Dichloro-2,5-cyclohexadiene-1,4-diol + Hydrochloric acid (R05370, EC 3.8.1.5). Catalysed by haloalkane dehalogenase: H7849_14825.
- Benzoylacetyl-CoA <=> Benzoyl-CoA. Benzoylacetyl-CoA + CoA <=> Benzoyl-CoA + Acetyl-CoA (R05506, EC 2.3.1.16). Catalysed by acetyl-CoA acyltransferase: H7849_10955.
- cis-2-Chloro-4-carboxymethylenebut-2-en-1,4-olide <=> 2-Chloromaleylacetate. cis-2-Chloro-4-carboxymethylenebut-2-en-1,4-olide + H2O <=> 2-Chloromaleylacetate (R05511, EC 3.1.1.45). Catalysed by carboxymethylenebutenolidase: H7849_07480, H7849_12255, H7849_18230.
- trans-4-Carboxymethylenebut-2-en-4-olide <=> 2-Maleylacetate. trans-4-Carboxymethylenebut-2-en-4-olide + H2O <=> 2-Maleylacetate (R06838, EC 3.1.1.45). Catalysed by carboxymethylenebutenolidase: H7849_07480, H7849_12255, H7849_18230.
- D-Mannonate <=> 2-Dehydro-3-deoxy-D-gluconate. D-Mannonate <=> 2-Dehydro-3-deoxy-D-gluconate + H2O (R05606, EC 4.2.1.8). Catalysed by mannonate dehydratase: H7849_09965, H7849_14505.
- 2,5-Dichloro-carboxymethylenebut-2-en-4-olide <=> 2,5-Dichloro-4-oxohex-2-enedioate. 2,5-Dichloro-carboxymethylenebut-2-en-4-olide + H2O <=> 2,5-Dichloro-4-oxohex-2-enedioate (R06835, EC 3.1.1.45). Catalysed by carboxymethylenebutenolidase: H7849_07480, H7849_12255, H7849_18230.
- 1-Hydroxymethylnaphthalene <=> 1-Naphthaldehyde. 1-Hydroxymethylnaphthalene + NAD+ <=> 1-Naphthaldehyde + NADH + H+ (R06917, EC 1.1.1.1). Catalysed by alcohol dehydrogenase: H7849_23390; alcohol dehydrogenase, propanol-preferring: H7849_03210.
- (2-Naphthyl)methanol <=> 2-Naphthaldehyde. (2-Naphthyl)methanol + NAD+ <=> 2-Naphthaldehyde + NADH + H+ (R06927, EC 1.1.1.1). Catalysed by alcohol dehydrogenase: H7849_23390; alcohol dehydrogenase, propanol-preferring: H7849_03210.
- 2-Phenylacetamide <=> Phenylacetic acid. 2-Phenylacetamide + H2O <=> Phenylacetic acid + Ammonia (R02540, EC 3.5.1.4). Catalysed by amidase: H7849_13965, H7849_26300.
- beta-1,2,3,4,5,6-Hexachlorocyclohexane <=> beta-2,3,4,5,6-Pentachlorocyclohexanol. beta-1,2,3,4,5,6-Hexachlorocyclohexane + H2O <=> beta-2,3,4,5,6-Pentachlorocyclohexanol + Hydrochloric acid (R07669, EC 3.8.1.5). Catalysed by haloalkane dehalogenase: H7849_14825.
- beta-2,3,4,5,6-Pentachlorocyclohexanol <=> beta-2,3,5,6-Tetrachloro-1,4-cyclohexanediol. beta-2,3,4,5,6-Pentachlorocyclohexanol + H2O <=> beta-2,3,5,6-Tetrachloro-1,4-cyclohexanediol + Hydrochloric acid (R07670, EC 3.8.1.5). Catalysed by haloalkane dehalogenase: H7849_14825.
- Benzamide <=> Benzoate. Benzamide + H2O <=> Benzoate + Ammonia (R05590, EC 3.5.1.4). Catalysed by amidase: H7849_13965, H7849_26300.
- Trinitrotoluene <=> 4-Hydroxylamino-2,6-dinitrotoluene. Trinitrotoluene + 2 NADPH + 2 H+ <=> 4-Hydroxylamino-2,6-dinitrotoluene + 2 NADP+ + H2O (R08014, EC 1.-.-.-). Catalysed by N-ethylmaleimide reductase: H7849_13030, H7849_15925.
- 2,4-Diamino-6-nitrotoluene <=> 2,4-Diamino-6-hydroxylaminotoluene (R08034, EC 1.12.99.6). Catalysed by hydrogenase large subunit: H7849_13220; hydrogenase small subunit: H7849_13200, H7849_13215.
- Trinitrotoluene <=> 4-Hydroxylamino-2,6-dinitrotoluene. Trinitrotoluene + 2 NADH + 2 H+ <=> 4-Hydroxylamino-2,6-dinitrotoluene + 2 NAD+ + H2O (R08017, EC 1.-.-.-). Catalysed by N-ethylmaleimide reductase: H7849_13030, H7849_15925.
- Trinitrotoluene <=> 2-Hydroxylamino-4,6-dinitrotoluene. Trinitrotoluene + 2 NADH + 2 H+ <=> 2-Hydroxylamino-4,6-dinitrotoluene + 2 NAD+ + H2O (R08042, EC 1.-.-.-). Catalysed by N-ethylmaleimide reductase: H7849_13030, H7849_15925.
- 5-Fluoromuconolactone <=> 2-Maleylacetate. 5-Fluoromuconolactone + H2O <=> 2-Maleylacetate + Hydrofluoric acid (R08120, EC 3.1.1.45). Catalysed by carboxymethylenebutenolidase: H7849_07480, H7849_12255, H7849_18230.
- 4-Fluoromuconolactone <=> 2-Maleylacetate. 4-Fluoromuconolactone + H2O <=> 2-Maleylacetate + Hydrofluoric acid (R08121, EC 3.1.1.45). Catalysed by carboxymethylenebutenolidase: H7849_07480, H7849_12255, H7849_18230.
- L-Fuconate <=> 2-Dehydro-3-deoxy-L-fuconate. L-Fuconate <=> 2-Dehydro-3-deoxy-L-fuconate + H2O (R03688, EC 4.2.1.68). Catalysed by L-fuconate dehydratase: H7849_17025, H7849_23110.
- 2,3,5-Trichlorodienelactone <=> 2,3,5-Trichloromaleylacetate. 2,3,5-Trichlorodienelactone + H2O <=> 2,3,5-Trichloromaleylacetate (R09136, EC 3.1.1.45). Catalysed by carboxymethylenebutenolidase: H7849_07480, H7849_12255, H7849_18230.
- 3-Chloro-2-methyldienelactone <=> 3-Chloro-2-methylmaleylacetate. 3-Chloro-2-methyldienelactone + H2O <=> 3-Chloro-2-methylmaleylacetate (R09220, EC 3.1.1.45). Catalysed by carboxymethylenebutenolidase: H7849_07480, H7849_12255, H7849_18230.
- 2-Chloro-5-methyl-cis-dienelactone <=> 2-Chloro-5-methylmaleylacetate. 2-Chloro-5-methyl-cis-dienelactone + H2O <=> 2-Chloro-5-methylmaleylacetate (R09222, EC 3.1.1.45). Catalysed by carboxymethylenebutenolidase: H7849_07480, H7849_12255, H7849_18230.
- 3,24-Dioxocholest-4-en-26-oyl-CoA <=> 3-Oxochol-4-en-24-oyl-CoA. 3,24-Dioxocholest-4-en-26-oyl-CoA + CoA <=> 3-Oxochol-4-en-24-oyl-CoA + Propanoyl-CoA (R13467, EC 2.3.1.16). Catalysed by acetyl-CoA acyltransferase: H7849_10955.
- 3,22-Dioxochol-4-en-24-oyl-CoA <=> 3-Oxopregnene-20-carboxyl-CoA. 3,22-Dioxochol-4-en-24-oyl-CoA + CoA <=> 3-Oxopregnene-20-carboxyl-CoA + Acetyl-CoA (R13471, EC 2.3.1.16). Catalysed by acetyl-CoA acyltransferase: H7849_10955.
- 3-[(3aS,4S,5R,7aS)-5-Hydroxy-7a-methyl-1-oxooctahydro-1H-inden-4-yl]-3-oxopropanoyl-CoA <=> (3aS,4S,5R,7aS)-5-Hydroxy-7a-methyl-1-oxooctahydro-1H-indene-4-carboxyl-CoA + Acetyl-CoA. 3-[(3aS,4S,5R,7aS)-5-Hydroxy-7a-methyl-1-oxooctahydro-1H-inden-4-yl]-3-oxopropanoyl-CoA + CoA <=> (3aS,4S,5R,7aS)-5-Hydroxy-7a-methyl-1-oxooctahydro-1H-indene-4-carboxyl-CoA + Acetyl-CoA (R13479, EC 2.3.1.16). Catalysed by acetyl-CoA acyltransferase: H7849_10955.
- 9-Carboxy-6-methyl-3,7-dioxononanoyl-CoA <=> 7-Carboxy-4-methyl-5-oxoheptanoyl-CoA. 9-Carboxy-6-methyl-3,7-dioxononanoyl-CoA + CoA <=> 7-Carboxy-4-methyl-5-oxoheptanoyl-CoA + Acetyl-CoA (R13483, EC 2.3.1.16). Catalysed by acetyl-CoA acyltransferase: H7849_10955.

[Other genes on the map]
- kduI (H7849_02835): 5-dehydro-4-deoxy-D-glucuronate isomerase [K01815; EC 5.3.1.17]
- H7849_23075: 2Fe-2S iron-sulfur cluster binding domain-containing protein [K04755]
- H7849_18715: LLM class flavin-dependent oxidoreductase [K17228; EC 1.14.14.35]
- H7849_17510: glucose 1-dehydrogenase [K22969; EC 1.1.1.47]
- H7849_02810: cupin domain-containing protein [K26933; EC 4.2.99.25]
- H7849_25930: cupin domain-containing protein [K26933; EC 4.2.99.25]

The pathway described above: Microbial metabolism in diverse environments - Alloacidobacterium dinghuense
KEGG pathway adin01120

[Modules complete in this genome]
- Pentose phosphate pathway (Pentose phosphate cycle) (M00004)
- Pentose phosphate pathway, oxidative phase, glucose-6P => ribulose-5P (M00006)
- Pentose phosphate pathway, non-oxidative phase, fructose-6P => ribose-5P (M00007)
- Assimilatory sulfate reduction, sulfate => H2S (M00176)
- Phosphate acetyltransferase-acetate kinase pathway, acetyl-CoA => acetate (M00579)
- CAM (Crassulacean acid metabolism), dark (M00168)
